Primary bile acid biosynthesis in Lacticaseibacillus rhamnosus LRHMDP2
Subsystem of Lactobacillus rhamnosus LRHMDP2 (Tjmoutinho/Lactobacillus), a genome-scale metabolic model of Lacticaseibacillus rhamnosus LRHMDP2. It holds 6 reactions and 2 genes.
The model file names no subsystems; reactions are grouped by the subsystem or pathway that their identifiers have in BiGG, VMH, KEGG or MetaCyc, so a group may be only a fragment of its pathway.

- H2O + Taurochenodeoxycholate <=> Taurine + Chenodiol in the cytosol. chenodeoxycholoyltaurine amidohydrolase (EC 3.5.1.24, 3.5.1.74), encoded by 1203258_._5_._peg_._1576.
- H2O + Taurocholate <=> Taurine + Cholate in the cytosol. Taurocholate amidohydrolase (EC 3.5.1.24), encoded by 1203258_._5_._peg_._1576.
- H2O + Glycocholate <=> Glycine + Cholate in the cytosol. Glycocholate amidohydrolase (EC 3.5.1.24), encoded by 1203258_._5_._peg_._1576.
- H2O + Glycochenodeoxycholate <=> Glycine + Chenodiol in the cytosol. Glycochenodeoxycholate amidohydrolase (EC 3.5.1.24), encoded by 1203258_._5_._peg_._1576.
- Propionyl-CoA + Choloyl-CoA <=> CoA + 3alpha,7alpha,12alpha-Trihydroxy-5beta-24-oxocholestanoyl-CoA in the cytosol. 3alpha,7alpha,12alpha-trihydroxy-5beta-cholanoyl-CoA:propanoyl-CoA C-acyltransferase (EC 2.3.1.176), encoded by 1203258_._5_._peg_._2166.
- Propionyl-CoA + Chenodeoxycholoyl-CoA <=> CoA + 3alpha,7alpha-Dihydroxy-5beta-24-oxocholestanoyl-CoA in the cytosol. Propanoyl-CoA:acetyl-CoA C-acyltransferase (EC 2.3.1.176), encoded by 1203258_._5_._peg_._2166.

Genes: 1203258_._5_._peg_._1576, 1203258_._5_._peg_._2166